Pathway: Nitrogen cycle - Tichowtungia aerotolerans
KEGG pathway taer01310
Organism: Tichowtungia aerotolerans (Prokaryotes > Bacteria > Kiritimatiellota > Tichowtungia)
The steps and any description are KEGG's general ones. This genome's genes are matched to them by orthology.
Class: Pathway map

This map is essentially the same as map00910 Nitrogen metabolism, but an emphasis here is how chemical compounds are transformed as a biogeochemical cycle and how different microorganisms are involved in specific transformation processes represented by KEGG module M numbers. They include: nitrogen fixation of converting atmospheric nitrogen to ammonia by diazotrophs, such as Rhizobium and Klebsiella, nitrification or oxidation of ammonia to nitrite and nitrate by denitrifying bacteria, such as Nitrosospira, denitrification or reduction of nitrate ultimately to molecular nitrogen by denitrifying bacteria, such as Pseudomonas, dissimilatory nitrate reduction from nitrate to ammonia by many bacteria including Enterobacteria, and annamox or anaerobic ammonium oxidation for conversion of nitrite and ammonium ion directly to molecular nitrogen by certain Planctomycetota. In the nitrogen cycle, eukaryotes are involved only in the energy-consuming assimilatory nitrate reduction. More details of organism groups responsible for each transformation step can be viewed from Taxonomy mapping.

Assimilatory nitrate reduction, nitrate => ammonia (module M00531, partly present):
1. Nitrate => Nitrite. Reaction R00791 or R00794 or R00796 or R00798. No gene is listed for this step.
2. Nitrite => Ammonia. Ammonia + 2 H2O + 6 Oxidized ferredoxin <=> Nitrite + 6 Reduced ferredoxin + 6 H+ (R00790, EC 1.7.7.1). Catalysed by ferredoxin-nitrite reductase: GT409_07110. Alternatively: Ammonia + 3 NAD+ + 2 H2O <=> Nitrite + 3 NADH + 3 H+ (R00787, EC 1.7.1.4). Catalysed by nitrite reductase [NAD(P)H] large subunit: GT409_05970. Alternatively: Ammonia + 3 NADP+ + 2 H2O <=> Nitrite + 3 NADPH + 3 H+ (R00789, EC 1.7.1.4). Catalysed by nitrite reductase [NAD(P)H] large subunit: GT409_05970.
